# Nucleotide metabolism - Bombyx mandarina (wild silkworm)
KEGG pathway bman01232
Organism: Bombyx mandarina (wild silkworm) (Eukaryotes > Animals > Insects > Lepidoptera)
Genes are placed on KEGG's reference pathway by orthology. The organism may not use every step.
Class: Pathway map

Deoxyribonucleotide biosynthesis, ADP/GDP/CDP/UDP => dATP/dGTP/dCTP/dUTP (module M00053, complete in this genome)
Step 1: ADP => dADP. dADP + Thioredoxin disulfide + H2O <=> Thioredoxin + ADP (R02017, EC 1.17.4.1). Catalysed by ribonucleoside-diphosphate reductase subunit M1: RnrL (114244842); ribonucleoside-diphosphate reductase subunit M2: RnrS (114244068).
Step 2: dADP <=> dATP. ATP + dADP <=> ADP + dATP (R01137, EC 2.7.4.6). Catalysed by nucleoside-diphosphate kinase: awd (114242924), 114244217, nmdyn-D7 (114250908), 114250909; adenylate/nucleoside-diphosphate kinase: 114243236.
Step 3: New starting compound: GDP => dGDP. dGDP + Thioredoxin disulfide + H2O <=> GDP + Thioredoxin (R02019, EC 1.17.4.1). Catalysed by ribonucleoside-diphosphate reductase subunit M1: RnrL; ribonucleoside-diphosphate reductase subunit M2: RnrS.
Step 4: dGDP <=> dGTP. ATP + dGDP <=> ADP + dGTP (R01857, EC 2.7.4.6). Catalysed by nucleoside-diphosphate kinase: awd, 114244217, nmdyn-D7, 114250909; adenylate/nucleoside-diphosphate kinase: 114243236.
Step 5: New starting compound: CDP => dCDP. dCDP + Thioredoxin disulfide + H2O <=> Thioredoxin + CDP (R02024, EC 1.17.4.1). Catalysed by ribonucleoside-diphosphate reductase subunit M1: RnrL; ribonucleoside-diphosphate reductase subunit M2: RnrS.
Step 6: dCDP <=> dCTP. ATP + dCDP <=> ADP + dCTP (R02326, EC 2.7.4.6). Catalysed by nucleoside-diphosphate kinase: awd, 114244217, nmdyn-D7, 114250909; adenylate/nucleoside-diphosphate kinase: 114243236.
Step 7: New starting compound: UDP <=> dUDP. dUDP + Thioredoxin disulfide + H2O <=> Thioredoxin + UDP (R02018, EC 1.17.4.1). Catalysed by ribonucleoside-diphosphate reductase subunit M1: RnrL; ribonucleoside-diphosphate reductase subunit M2: RnrS.
Step 8: dUDP <=> dUTP. ATP + dUDP <=> ADP + dUTP (R02331, EC 2.7.4.6). Catalysed by nucleoside-diphosphate kinase: awd, 114244217, nmdyn-D7, 114250909; adenylate/nucleoside-diphosphate kinase: 114243236.

Adenine ribonucleotide degradation, AMP => Urate (module M00958, complete in this genome)
Step 1: AMP => IMP. AMP + H2O <=> IMP + Ammonia (R00181, EC 3.5.4.6). Catalysed by AMP deaminase: 114248401, 114248430.
Step 2: IMP => Inosine. IMP + H2O <=> Inosine + Orthophosphate (R01126, EC 3.1.3.5). Catalysed by 5'-nucleotidase: Nt5b (114245629), LOC114248629 (114248629).
Step 3: From the substrate of step 1: AMP => Adenosine. AMP + H2O <=> Adenosine + Orthophosphate (R00183, EC 3.1.3.5). Catalysed by 5'-nucleotidase: Nt5b, LOC114248629.
Step 4: Adenosine => Inosine. Adenosine + H2O <=> Inosine + Ammonia (R01560, EC 3.5.4.4). Catalysed by adenosine deaminase CECR1: 114250373, 114250380, 114250387.
Step 5: Inosine <=> Hypoxanthine. Inosine + Orthophosphate <=> Hypoxanthine + alpha-D-Ribose 1-phosphate (R01863, EC 2.4.2.1). Catalysed by purine-nucleoside phosphorylase: 114249594.
Step 6: Hypoxanthine => Xanthine. Hypoxanthine + NAD+ + H2O <=> Xanthine + NADH + H+ (R01768, EC 1.17.1.4). Catalysed by xanthine dehydrogenase/oxidase: Aox1 (114244354), 114244356, Aox2 (114244361), 114244393, 114248223, ry (114248644), Xdh2 (114248648), 114250054, 114250056, 114250075. Alternatively: Hypoxanthine + Oxygen + H2O <=> Xanthine + Hydrogen peroxide (R01769, EC 1.17.3.2). Catalysed by xanthine dehydrogenase/oxidase: Aox1, 114244356, Aox2, 114244393, 114248223, ry, Xdh2, 114250054, 114250056, 114250075.
Step 7: Xanthine => Urate. Xanthine + NAD+ + H2O <=> Urate + NADH + H+ (R02103, EC 1.17.1.4). Catalysed by xanthine dehydrogenase/oxidase: Aox1, 114244356, Aox2, 114244393, 114248223, ry, Xdh2, 114250054, 114250056, 114250075. Alternatively: Xanthine + H2O + Oxygen <=> Urate + Hydrogen peroxide (R02107, EC 1.17.3.2). Catalysed by xanthine dehydrogenase/oxidase: Aox1, 114244356, Aox2, 114244393, 114248223, ry, Xdh2, 114250054, 114250056, 114250075.

Pyrimidine deoxyribonucleotide biosynthesis, UDP => dTTP (module M00938, complete in this genome)
Step 1: UDP <=> dUDP. Reaction R02018 (RnrL, RnrS), as in step 7 of module M00053.
Step 2: dUDP <=> dUTP. Reaction R02331 (awd, 114244217, nmdyn-D7, 114250909, 114243236), as in step 8 of module M00053.
Step 3: dUTP => dUMP. dUTP + H2O <=> dUMP + Diphosphate (R02100, EC 3.6.1.23). Catalysed by dUTP diphosphatase: dUTPase (114240317).
Step 4: dUMP => dTMP. dUMP + 5,10-Methylenetetrahydrofolate <=> Dihydrofolate + dTMP (R02101, EC 2.1.1.45). Catalysed by thymidylate synthase: Tyms (114249157).
Step 5: dTMP => dTDP. ATP + dTMP <=> ADP + dTDP (R02094, EC 2.7.4.9). Catalysed by dTMP kinase: 114253271.
Step 6: dTDP <=> dTTP. ATP + dTDP <=> ADP + dTTP (R02093, EC 2.7.4.6). Catalysed by nucleoside-diphosphate kinase: awd, 114244217, nmdyn-D7, 114250909; adenylate/nucleoside-diphosphate kinase: 114243236.

Adenine ribonucleotide biosynthesis, IMP => ADP,ATP (module M00049, complete in this genome)
Step 1: IMP => N6-(1,2-Dicarboxyethyl)-AMP. GTP + IMP + L-Aspartate <=> GDP + Orthophosphate + N6-(1,2-Dicarboxyethyl)-AMP (R01135, EC 6.3.4.4). Catalysed by adenylosuccinate synthase: Adss (114243958).
Step 2: N6-(1,2-Dicarboxyethyl)-AMP => AMP. N6-(1,2-Dicarboxyethyl)-AMP <=> Fumarate + AMP (R01083, EC 4.3.2.2). Catalysed by adenylosuccinate lyase: Adsl (114245361).
Step 3: AMP <=> ADP. ATP + AMP <=> 2 ADP (R00127, EC 2.7.4.3). Catalysed by adenylate kinase: Ak1 (114241189), 114242577, 114244816, Ak2 (114244859); adenylate kinase: Ak6 (114242837); adenylate/nucleoside-diphosphate kinase: 114243236. Alternatively: Nucleoside triphosphate + AMP <=> NDP + ADP (R00333, EC 2.7.4.10). Catalysed by nucleoside-triphosphate--adenylate kinase: 114241611.
Step 4: ADP <=> ATP. ATP + NDP <=> ADP + Nucleoside triphosphate (R00331, EC 2.7.4.6). Catalysed by nucleoside-diphosphate kinase: awd, 114244217, nmdyn-D7, 114250909; adenylate/nucleoside-diphosphate kinase: 114243236.

Guanine ribonucleotide biosynthesis, IMP => GDP,GTP (module M00050, complete in this genome)
Step 1: IMP => Xanthosine 5'-phosphate. IMP + NAD+ + H2O <=> Xanthosine 5'-phosphate + NADH + H+ (R01130, EC 1.1.1.205). Catalysed by IMP dehydrogenase: ras (114252600).
Step 2: Xanthosine 5'-phosphate => GMP. ATP + Xanthosine 5'-phosphate + Ammonia <=> AMP + Diphosphate + GMP (R01230, EC 6.3.5.2). Catalysed by GMP synthase (glutamine-hydrolysing): bur (114250721). Alternatively: ATP + Xanthosine 5'-phosphate + L-Glutamine + H2O <=> AMP + Diphosphate + GMP + L-Glutamate (R01231, EC 6.3.5.2). Catalysed by GMP synthase (glutamine-hydrolysing): bur.
Step 3: GMP <=> GDP. ATP + GMP <=> ADP + GDP (R00332, EC 2.7.4.8). Catalysed by guanylate kinase: 114242110.
Step 4: GDP <=> GTP. ATP + GDP <=> ADP + GTP (R00330, EC 2.7.4.6). Catalysed by nucleoside-diphosphate kinase: awd, 114244217, nmdyn-D7, 114250909; adenylate/nucleoside-diphosphate kinase: 114243236.

Pyrimidine ribonucleotide biosynthesis, UMP => UDP/UTP,CDP/CTP (module M00052, complete in this genome)
Step 1: UMP <=> UDP. ATP + UMP <=> ADP + UDP (R00158, EC 2.7.4.14). Catalysed by UMP-CMP kinase: Dak1 (114239766).
Step 2: UDP <=> UTP. ATP + UDP <=> ADP + UTP (R00156, EC 2.7.4.6). Catalysed by nucleoside-diphosphate kinase: awd, 114244217, nmdyn-D7, 114250909; adenylate/nucleoside-diphosphate kinase: 114243236.
Step 3: UTP => CTP. ATP + UTP + Ammonia <=> ADP + Orthophosphate + CTP (R00571, EC 6.3.4.2). Catalysed by CTP synthase: Ctps (114240783). Alternatively: ATP + UTP + L-Glutamine + H2O <=> ADP + Orthophosphate + CTP + L-Glutamate (R00573, EC 6.3.4.2). Catalysed by CTP synthase: Ctps.
Step 4: CTP <=> CDP. ATP + CDP <=> ADP + CTP (R00570, EC 2.7.4.6). Catalysed by nucleoside-diphosphate kinase: awd, 114244217, nmdyn-D7, 114250909; adenylate/nucleoside-diphosphate kinase: 114243236.

Guanine ribonucleotide degradation, GMP => Urate (module M00959, complete in this genome)
Step 1: GMP => Guanosine. GMP + H2O <=> Guanosine + Orthophosphate (R01227, EC 3.1.3.5). Catalysed by 5'-nucleotidase: Nt5b, LOC114248629.
Step 2: Guanosine <=> Guanine. Guanosine + Orthophosphate <=> Guanine + alpha-D-Ribose 1-phosphate (R02147, EC 2.4.2.1). Catalysed by purine-nucleoside phosphorylase: 114249594.
Step 3: Guanine => Xanthine. Guanine + H2O <=> Xanthine + Ammonia (R01676, EC 3.5.4.3). Catalysed by guanine deaminase: 114249513.
Step 4: Xanthine => Urate. Reaction R02103 (Aox1, 114244356, Aox2, 114244393, 114248223, ry, Xdh2, 114250054, 114250056, 114250075), as in step 7 of module M00958. Alternatively: Reaction R02107 (Aox1, 114244356, Aox2, 114244393, 114248223, ry, Xdh2, 114250054, 114250056, 114250075), as in step 7 of module M00958.

Further reactions
  Adenine <=> AMP. AMP + Diphosphate <=> Adenine + 5-Phospho-alpha-D-ribose 1-diphosphate (R00190, EC 2.4.2.7). Catalysed by adenine phosphoribosyltransferase: Aprt (114243385).
  GDP => GMP. GDP + H2O <=> GMP + Orthophosphate (R00328, EC 3.6.1.6). Catalysed by ectonucleoside triphosphate diphosphohydrolase 5/6: NTPase (114240420); soluble calcium-activated nucleotidase 1: 114240653.
  GMP => IMP. IMP + Ammonia + NADP+ <=> GMP + NADPH + H+ (R01134, EC 1.7.1.7). Catalysed by GMP reductase: LOC114247904 (114247904).
  Deoxyguanosine => dGMP. ATP + Deoxyguanosine <=> ADP + dGMP (R01967, EC 2.7.1.145). Catalysed by deoxynucleoside kinase: 114244024, 114245792.
  dGMP => Deoxyguanosine. dGMP + H2O <=> Deoxyguanosine + Orthophosphate (R01968, EC 3.1.3.5, 3.1.3.89). Catalysed by 5'-nucleotidase: Nt5b, LOC114248629; 5'-deoxynucleotidase: 114251361, 114251362.
  Deoxyguanosine <=> Guanine. Deoxyguanosine + Orthophosphate <=> Guanine + 2-Deoxy-D-ribose 1-phosphate (R01969, EC 2.4.2.1). Catalysed by purine-nucleoside phosphorylase: 114249594.
  dGMP <=> dGDP. ATP + dGMP <=> ADP + dGDP (R02090, EC 2.7.4.8). Catalysed by guanylate kinase: 114242110.
  UMP => Uridine. UMP + H2O <=> Uridine + Orthophosphate (R00963, EC 3.1.3.5). Catalysed by 5'-nucleotidase: Nt5b, LOC114248629.
  Uridine => UMP. ATP + Uridine <=> ADP + UMP (R00964, EC 2.7.1.48). Catalysed by uridine kinase: Uck (114242598), l(2)k01209 (114249533).
  Uridine => UMP. GTP + Uridine <=> GDP + UMP (R00968, EC 2.7.1.48). Catalysed by uridine kinase: Uck, l(2)k01209.
  Uridine <=> Uracil. Uridine + Orthophosphate <=> Uracil + alpha-D-Ribose 1-phosphate (R01876, EC 2.4.2.3). Catalysed by uridine phosphorylase: 114243799, 114244724.
  CMP => Cytidine. CMP + H2O <=> Cytidine + Orthophosphate (R00511, EC 3.1.3.5, 3.1.3.91). Catalysed by 5'-nucleotidase: Nt5b, LOC114248629; 7-methylguanosine nucleotidase: cN-IIIB (114252675).
  Cytidine => CMP. ATP + Cytidine <=> ADP + CMP (R00513, EC 2.7.1.48). Catalysed by uridine kinase: Uck, l(2)k01209.
  CMP <=> CDP. ATP + CMP <=> ADP + CDP (R00512, EC 2.7.4.14). Catalysed by UMP-CMP kinase: Dak1.
  Cytidine => CMP. GTP + Cytidine <=> GDP + CMP (R00517, EC 2.7.1.48). Catalysed by uridine kinase: Uck, l(2)k01209.
  Cytidine => Uridine. Cytidine + H2O <=> Uridine + Ammonia (R01878, EC 3.5.4.5). Catalysed by cytidine deaminase: 114242403.
  dCMP => dUMP. dCMP + H2O <=> dUMP + Ammonia (R01663, EC 3.5.4.12). Catalysed by dCMP deaminase: 114247223.
  dUMP => dUDP. ATP + dUMP <=> ADP + dUDP (R02098, EC 2.7.4.9). Catalysed by dTMP kinase: 114253271.
  dUMP => Deoxyuridine. dUMP + H2O <=> Deoxyuridine + Orthophosphate (R02102, EC 3.1.3.5, 3.1.3.89). Catalysed by 5'-nucleotidase: Nt5b, LOC114248629; 5'-deoxynucleotidase: 114251361, 114251362.
  Deoxyuridine => dUMP. ATP + Deoxyuridine <=> ADP + dUMP (R02099, EC 2.7.1.145). Catalysed by deoxynucleoside kinase: 114244024, 114245792.
  dCMP => Deoxycytidine. dCMP + H2O <=> Deoxycytidine + Orthophosphate (R01664, EC 3.1.3.5, 3.1.3.89). Catalysed by 5'-nucleotidase: Nt5b, LOC114248629; 5'-deoxynucleotidase: 114251361, 114251362.
  Deoxycytidine => dCMP. ATP + Deoxycytidine <=> ADP + dCMP (R01666, EC 2.7.1.145). Catalysed by deoxynucleoside kinase: 114244024, 114245792.
  dCMP <=> dCDP. ATP + dCMP <=> ADP + dCDP (R01665, EC 2.7.4.14). Catalysed by UMP-CMP kinase: Dak1.
  Deoxycytidine => Deoxyuridine. Deoxycytidine + H2O <=> Deoxyuridine + Ammonia (R02485, EC 3.5.4.5). Catalysed by cytidine deaminase: 114242403.
  dTMP => Thymidine. dTMP + H2O <=> Thymidine + Orthophosphate (R01569, EC 3.1.3.5, 3.1.3.89). Catalysed by 5'-nucleotidase: Nt5b, LOC114248629; 5'-deoxynucleotidase: 114251361, 114251362.
  Thymidine => dTMP. ATP + Thymidine <=> ADP + dTMP (R01567, EC 2.7.1.145). Catalysed by deoxynucleoside kinase: 114244024, 114245792.
  Adenosine <=> AMP. ATP + Adenosine <=> ADP + AMP (R00185, EC 2.7.1.20). Catalysed by adenosine kinase: Adk2 (114250856).
  Adenosine <=> Adenine. Adenosine + Orthophosphate <=> Adenine + alpha-D-Ribose 1-phosphate (R01561, EC 2.4.2.1). Catalysed by purine-nucleoside phosphorylase: 114249594.
  Xanthosine 5'-phosphate => Xanthosine. Xanthosine 5'-phosphate + H2O <=> Xanthosine + Orthophosphate (R02719, EC 3.1.3.5). Catalysed by 5'-nucleotidase: Nt5b, LOC114248629.
  Xanthosine <=> Xanthine. Xanthosine + Orthophosphate <=> Xanthine + alpha-D-Ribose 1-phosphate (R02297, EC 2.4.2.1). Catalysed by purine-nucleoside phosphorylase: 114249594.
  ATP => ADP. ATP + H2O <=> ADP + Orthophosphate (R00086, EC 3.6.1.15). Catalysed by nucleoside-triphosphatase: 114241325.
  XTP => Xanthosine 5'-phosphate. XTP + H2O <=> Xanthosine 5'-phosphate + Diphosphate (R02720, EC 3.6.1.66). Catalysed by XTP/dITP diphosphohydrolase: 114245865.
  dIDP <=> dITP. ATP + dIDP <=> ADP + dITP (R03530, EC 2.7.4.6). Catalysed by nucleoside-diphosphate kinase: awd, 114244217, nmdyn-D7, 114250909; adenylate/nucleoside-diphosphate kinase: 114243236.
  dITP => 2'-Deoxyinosine 5'-phosphate. dITP + H2O <=> 2'-Deoxyinosine 5'-phosphate + Diphosphate (R03531, EC 3.6.1.66). Catalysed by XTP/dITP diphosphohydrolase: 114245865.
  2'-Deoxyinosine 5'-phosphate => Deoxyinosine. 2'-Deoxyinosine 5'-phosphate + H2O <=> Deoxyinosine + Orthophosphate (R12958, EC 3.1.3.5, 3.1.3.89). Catalysed by 5'-nucleotidase: Nt5b, LOC114248629; 5'-deoxynucleotidase: 114251361, 114251362.
  Deoxyinosine <=> Hypoxanthine. Deoxyinosine + Orthophosphate <=> Hypoxanthine + 2-Deoxy-D-ribose 1-phosphate (R02748, EC 2.4.2.1). Catalysed by purine-nucleoside phosphorylase: 114249594.
  IDP <=> ITP. ATP + IDP <=> ADP + ITP (R00722, EC 2.7.4.6). Catalysed by nucleoside-diphosphate kinase: awd, 114244217, nmdyn-D7, 114250909; adenylate/nucleoside-diphosphate kinase: 114243236.
  IDP => IMP. IDP + H2O <=> IMP + Orthophosphate (R00961, EC 3.6.1.6). Catalysed by ectonucleoside triphosphate diphosphohydrolase 5/6: NTPase; soluble calcium-activated nucleotidase 1: 114240653.
  dAMP <=> dADP. ATP + dAMP <=> ADP + dADP (R01547, EC 2.7.4.3). Catalysed by adenylate kinase: Ak1, 114242577, 114244816, Ak2; adenylate kinase: Ak6; adenylate/nucleoside-diphosphate kinase: 114243236.
  dAMP => Deoxyadenosine. dAMP + H2O <=> Deoxyadenosine + Orthophosphate (R02088, EC 3.1.3.5, 3.1.3.89). Catalysed by 5'-nucleotidase: Nt5b, LOC114248629; 5'-deoxynucleotidase: 114251361, 114251362.
  Deoxyadenosine => dAMP. ATP + Deoxyadenosine <=> ADP + dAMP (R02089, EC 2.7.1.145). Catalysed by deoxynucleoside kinase: 114244024, 114245792.
  Deoxyadenosine => Deoxyinosine. Deoxyadenosine + H2O <=> Deoxyinosine + Ammonia (R02556, EC 3.5.4.4). Catalysed by adenosine deaminase CECR1: 114250373, 114250380, 114250387.
  Deoxyadenosine <=> Adenine. Deoxyadenosine + Orthophosphate <=> Adenine + 2-Deoxy-D-ribose 1-phosphate (R02557, EC 2.4.2.1). Catalysed by purine-nucleoside phosphorylase: 114249594.

Modules complete in this genome
  Adenine ribonucleotide biosynthesis, IMP => ADP,ATP (M00049)
  Guanine ribonucleotide biosynthesis, IMP => GDP,GTP (M00050)
  Pyrimidine ribonucleotide biosynthesis, UMP => UDP/UTP,CDP/CTP (M00052)
  Deoxyribonucleotide biosynthesis, ADP/GDP/CDP/UDP => dATP/dGTP/dCTP/dUTP (M00053)
  Pyrimidine deoxyribonucleotide biosynthesis, UDP => dTTP (M00938)
  Guanine ribonucleotide degradation, GMP => Urate (M00959)
  Adenine ribonucleotide degradation, AMP => Urate (M00958)
